Model Exported from COBRA Toolbox (hongzhonglu/yeast_GEM_multi_omics_analysis): Transport [c, mm]
Organism: Saccharomyces cerevisiae S288C
14 reactions.

reaction | equation | compartment | EC | gene rule | PMID
H2O transport, cytoplasm-mitochondrial membrane | H2O (s_0803) <-> H2O (s_3226) | cytoplasm | - | - | -
carbon dioxide transport, cytoplasm-mitochondrial membrane | CO2 (s_0456) <-> CO2 (s_3129) | cytoplasm | - | - | -
palmitoleoyl-CoA transport, cytoplasm-mitochondrial membrane | palmitoleoyl-CoA(4-) (s_2877) <-> palmitoleoyl-CoA(4-) (s_3320) | cytoplasm | - | - | -
oleoyl-CoA transport, cytoplasm-mitochondrial membrane | oleoyl-CoA (s_1262) <-> oleoyl-CoA (s_3322) | cytoplasm | - | - | -
diglyceride (1-16:0, 2-16:1) transport, mitochondrial membrane-cytoplasm | diglyceride (1-16:0, 2-16:1) (s_3521) <-> diglyceride (1-16:0, 2-16:1) (s_3497) | cytoplasm | - | - | -
diglyceride (1-16:1, 2-16:1) transport, mitochondrial membrane-cytoplasm | diglyceride (1-16:1, 2-16:1) (s_3522) <-> diglyceride (1-16:1, 2-16:1) (s_3500) | cytoplasm | - | - | -
diglyceride (1-18:0, 2-16:1) transport, mitochondrial membrane-cytoplasm | diglyceride (1-18:0, 2-16:1) (s_3523) <-> diglyceride (1-18:0, 2-16:1) (s_3502) | cytoplasm | - | - | -
diglyceride (1-18:1, 2-16:1) transport, mitochondrial membrane-cytoplasm | diglyceride (1-18:1, 2-16:1) (s_3524) <-> diglyceride (1-18:1, 2-16:1) (s_3504) | cytoplasm | - | - | -
diglyceride (1-16:0, 2-18:1) transport, mitochondrial membrane-cytoplasm | diglyceride (1-16:0, 2-18:1) (s_3525) <-> diglyceride (1-16:0, 2-18:1) (s_3506) | cytoplasm | - | - | -
diglyceride (1-16:1, 2-18:1) transport, mitochondrial membrane-cytoplasm | diglyceride (1-16:1, 2-18:1) (s_3526) <-> diglyceride (1-16:1, 2-18:1) (s_3508) | cytoplasm | - | - | -
palmitate transport, mitochondrial membrane-cytoplasm | palmitate (s_3271) <-> palmitate (s_1286) | cytoplasm | - | - | -
stearate transport, mitochondrial membrane-cytoplasm | stearate (s_3277) <-> stearate (s_1449) | cytoplasm | - | - | -
phosphatidylglycerol transport | phosphatidylglycerol backbone (s_3736) -> phosphatidylglycerol backbone (s_3737) | cytoplasm | - | - | -
cardiolipin transport | cardiolipin backbone (s_3738) -> cardiolipin backbone (s_3739) | cytoplasm | - | - | -